Biosynthesis of cofactors - Brevibacillus choshinensis (part 2 of 2)
KEGG pathway bchs01240
Organism: Brevibacillus choshinensis (Prokaryotes > Bacteria > Bacilli > Brevibacillus)
The steps and any description are KEGG's general ones. This genome's genes are matched to them by orthology.
Only part of this genome's gene assignments is listed here.

Riboflavin biosynthesis, plants and bacteria, GTP => riboflavin/FMN/FAD (module M00125, partly present)
3) 5-Amino-6-(5'-phosphoribosylamino)uracil => 5-Amino-6-(5'-phospho-D-ribitylamino)uracil. 5-Amino-6-(5'-phospho-D-ribitylamino)uracil + NADP+ <=> 5-Amino-6-(5'-phosphoribosylamino)uracil + NADPH + H+ (R03458, EC 1.1.1.193). Catalysed by diaminohydroxyphosphoribosylaminopyrimidine deaminase / 5-amino-6-(5-phosphoribosylamino)uracil reductase: ribD.
4) 5-Amino-6-(5'-phospho-D-ribitylamino)uracil => 5-Amino-6-(1-D-ribitylamino)uracil. Reaction R07280.
5) New starting compound: D-Ribulose 5-phosphate => L-3,4-Dihydroxybutan-2-one 4-phosphate. D-Ribulose 5-phosphate <=> L-3,4-Dihydroxybutan-2-one 4-phosphate + Formate (R07281, EC 4.1.99.12). Catalysed by 3,4-dihydroxy 2-butanone 4-phosphate synthase / GTP cyclohydrolase II: JNE38_25900.
6) 5-Amino-6-(1-D-ribitylamino)uracil + L-3,4-Dihydroxybutan-2-one 4-phosphate => 6,7-Dimethyl-8-(D-ribityl)lumazine. 5-Amino-6-(1-D-ribitylamino)uracil + L-3,4-Dihydroxybutan-2-one 4-phosphate <=> 6,7-Dimethyl-8-(D-ribityl)lumazine + 2 H2O + Orthophosphate (R04457, EC 2.5.1.78). Catalysed by 6,7-dimethyl-8-ribityllumazine synthase: JNE38_25895.
7) 6,7-Dimethyl-8-(D-ribityl)lumazine => Riboflavin. 2 6,7-Dimethyl-8-(D-ribityl)lumazine <=> Riboflavin + 5-Amino-6-(1-D-ribitylamino)uracil (R00066, EC 2.5.1.9). Catalysed by riboflavin synthase: JNE38_25905.
8) Riboflavin => FMN. ATP + Riboflavin <=> ADP + FMN (R00549, EC 2.7.1.26). Catalysed by riboflavin kinase / FMN adenylyltransferase: JNE38_17670.
9) FMN => FAD. ATP + FMN <=> Diphosphate + FAD (R00161, EC 2.7.7.2). Catalysed by riboflavin kinase / FMN adenylyltransferase: JNE38_17670.

Cobalamin biosynthesis, aerobic, uroporphyrinogen III => precorrin 2 => cobyrinate a,c-diamide (module M00925, partly present)
1) Uroporphyrinogen III => Precorrin 2. Reaction R03194 (cobA), as in step 1 of module M00924.
2) Precorrin 2 => Precorrin 3A. S-Adenosyl-L-methionine + Precorrin 2 <=> S-Adenosyl-L-homocysteine + Precorrin 3A + H+ (R03948, EC 2.1.1.130). Catalysed by precorrin-2/cobalt-factor-2 C20-methyltransferase: cobI.
3) Precorrin 3A => Precorrin 3B. Reaction R05217.
4) Precorrin 3B => Precorrin 4. S-Adenosyl-L-methionine + Precorrin 3B <=> S-Adenosyl-L-homocysteine + Precorrin 4 (R05180, EC 2.1.1.131). Catalysed by precorrin-3B C17-methyltransferase / cobalt-factor III methyltransferase: JNE38_27705.
5) Precorrin 4 => Precorrin 5. S-Adenosyl-L-methionine + Precorrin 4 <=> S-Adenosyl-L-homocysteine + Precorrin 5 (R05181, EC 2.1.1.133). Catalysed by precorrin-4/cobalt-precorrin-4 C11-methyltransferase: cobM.
6) Precorrin 5 => Precorrin 6X. Reaction R05219.
7) Precorrin 6X => Precorrin 6Y. Precorrin 6Y + NADP+ <=> Precorrin 6X + NADPH + H+ (R05150, EC 1.3.1.54). Catalysed by precorrin-6A/cobalt-precorrin-6A reductase: cobK.
8) Precorrin 6Y => Precorrin 8X. 2 S-Adenosyl-L-methionine + Precorrin 6Y <=> 2 S-Adenosyl-L-homocysteine + Precorrin 8X + CO2 (R05149, EC 2.1.1.132). Catalysed by precorrin-6B C5,15-methyltransferase / cobalt-precorrin-6B C5,C15-methyltransferase: cbiE.
9) Precorrin 8X <=> Hydrogenobyrinate (R05177, EC 5.4.99.61). Catalysed by precorrin-8X/cobalt-precorrin-8 methylmutase: JNE38_06625.
10) Hydrogenobyrinate => Hydrogenobyrinate a,c diamide. Hydrogenobyrinate + 2 L-Glutamine + 2 ATP + 2 H2O <=> Hydrogenobyrinate a,c diamide + 2 Orthophosphate + 2 L-Glutamate + 2 ADP (R05224, EC 6.3.5.9). Catalysed by cobyrinic acid a,c-diamide synthase: JNE38_06655.
11) Hydrogenobyrinate a,c diamide => Cob(II)yrinate a,c diamide. Reaction R05227.

De novo pyrimidine biosynthesis, glutamine (+ PRPP) => UMP (module M00051, partly present)
1) L-Glutamine => Carbamoyl phosphate. 2 ATP + L-Glutamine + HCO3- + H2O <=> 2 ADP + Orthophosphate + L-Glutamate + Carbamoyl phosphate (R00575, EC 6.3.5.5). Catalysed by carbamoyl-phosphate synthase large subunit: carB (JNE38_19145), carB (JNE38_28230); carbamoyl-phosphate synthase small subunit: carA (JNE38_19150), JNE38_28235.
2) Carbamoyl phosphate => N-Carbamoyl-L-aspartate. Carbamoyl phosphate + L-Aspartate <=> Orthophosphate + N-Carbamoyl-L-aspartate (R01397, EC 2.1.3.2). Catalysed by aspartate carbamoyltransferase catalytic subunit: JNE38_19160.
3) N-Carbamoyl-L-aspartate => (S)-Dihydroorotate. (S)-Dihydroorotate + H2O <=> N-Carbamoyl-L-aspartate (R01993, EC 3.5.2.3). Catalysed by dihydroorotase: JNE38_19155.
4) (S)-Dihydroorotate => Orotate. (S)-Dihydroorotate + Quinone <=> Orotate + Hydroquinone (R01868, EC 1.3.5.2). Catalysed by dihydroorotate dehydrogenase: JNE38_26775. Alternatively: (S)-Dihydroorotate + NAD+ <=> Orotate + H+ + NADH (R01869, EC 1.3.1.14). Catalysed by dihydroorotate dehydrogenase (NAD+) catalytic subunit: JNE38_19110.
5) Orotate + 5-Phospho-alpha-D-ribose 1-diphosphate => Orotidine 5'-phosphate. Orotidine 5'-phosphate + Diphosphate <=> Orotate + 5-Phospho-alpha-D-ribose 1-diphosphate (R01870, EC 2.4.2.10). Catalysed by orotate phosphoribosyltransferase: JNE38_19135.
6) Orotidine 5'-phosphate => UMP. Orotidine 5'-phosphate <=> UMP + CO2 (R00965, EC 4.1.1.23). Catalysed by orotidine-5'-phosphate decarboxylase: pyrF (JNE38_19140).

Tetrahydrofolate biosynthesis, mediated by ribA and trpF, GTP => THF (module M00840, partly present)
1) GTP => 2,5-Diamino-6-(5-phospho-D-ribosylamino)pyrimidin-4(3H)-one. Reaction R00425 (JNE38_25900), as in step 1 of module M00125.
2) 2,5-Diamino-6-(5-phospho-D-ribosylamino)pyrimidin-4(3H)-one => Dihydroneopterin phosphate. Reaction R11072.
3) Dihydroneopterin phosphate => 7,8-Dihydroneopterin. Reaction R04621.
4) 7,8-Dihydroneopterin => 6-(Hydroxymethyl)-7,8-dihydropterin. 7,8-Dihydroneopterin <=> Glycolaldehyde + 6-(Hydroxymethyl)-7,8-dihydropterin (R03504, EC 4.1.2.25). Catalysed by 7,8-dihydroneopterin aldolase/epimerase/oxygenase: folB (JNE38_01180).
5) 6-(Hydroxymethyl)-7,8-dihydropterin => 6-Hydroxymethyl-7,8-dihydropterin diphosphate. ATP + 6-(Hydroxymethyl)-7,8-dihydropterin <=> AMP + 6-Hydroxymethyl-7,8-dihydropterin diphosphate (R03503, EC 2.7.6.3). Catalysed by 2-amino-4-hydroxy-6-hydroxymethyldihydropteridine diphosphokinase: folK (JNE38_01185).
6) From the product of step 4: 6-(Hydroxymethyl)-7,8-dihydropterin => Dihydropteroate. 6-(Hydroxymethyl)-7,8-dihydropterin + 4-Aminobenzoate <=> Dihydropteroate + H2O (R03066, EC 2.5.1.15). Catalysed by dihydropteroate synthase: folP (JNE38_01175).
7) From the product of step 5: 6-Hydroxymethyl-7,8-dihydropterin diphosphate => Dihydropteroate. 6-Hydroxymethyl-7,8-dihydropterin diphosphate + 4-Aminobenzoate <=> Diphosphate + Dihydropteroate (R03067, EC 2.5.1.15). Catalysed by dihydropteroate synthase: folP.
8) Dihydropteroate => Dihydrofolate. ATP + Dihydropteroate + L-Glutamate <=> ADP + Orthophosphate + Dihydrofolate (R02237, EC 6.3.2.12, 6.3.2.17). Catalysed by dihydrofolate synthase / folylpolyglutamate synthase: JNE38_09820.
9) Dihydrofolate <=> Tetrahydrofolate. Tetrahydrofolate + NAD+ <=> Dihydrofolate + NADH + H+ (R00936, EC 1.5.1.3). Catalysed by dihydrofolate reductase: JNE38_22935. Alternatively: Tetrahydrofolate + NADP+ <=> Dihydrofolate + NADPH + H+ (R00939, EC 1.5.1.3). Catalysed by dihydrofolate reductase: JNE38_22935.

Thiamine biosynthesis, prokaryotes, AIR (+ DXP/glycine) => TMP/TPP (module M00895, partly present)
1) Sulfur-carrier protein => Adenylyl-[sulfur-carrier protein]. Reaction R07459.
2) Adenylyl-[sulfur-carrier protein] => Thiocarboxy-[sulfur-carrier protein]. [Enzyme]-S-sulfanylcysteine + Adenylyl-[sulfur-carrier protein] + Reduced acceptor <=> AMP + Thiocarboxy-[sulfur-carrier protein] + [Enzyme]-cysteine + Acceptor (R07461, EC 2.8.1.4). Catalysed by tRNA uracil 4-sulfurtransferase: thiI (JNE38_21440).
3) New starting compound: Glycine => Iminoglycine. Glycine + Oxygen <=> Iminoglycine + Hydrogen peroxide (R07463, EC 1.4.3.19). Catalysed by glycine oxidase: thiO (JNE38_04310).
4) 1-Deoxy-D-xylulose 5-phosphate + Iminoglycine + Thiocarboxy-[sulfur-carrier protein] => 2-[(2R,5Z)-2-Carboxy-4-methylthiazol-5(2H)-ylidene]ethyl phosphate. 1-Deoxy-D-xylulose 5-phosphate + Iminoglycine + Thiocarboxy-[sulfur-carrier protein] <=> 2-[(2R,5Z)-2-Carboxy-4-methylthiazol-5(2H)-ylidene]ethyl phosphate + Sulfur-carrier protein + 2 H2O (R10247, EC 2.8.1.10). Catalysed by thiazole synthase: JNE38_15720.
5) 2-[(2R,5Z)-2-Carboxy-4-methylthiazol-5(2H)-ylidene]ethyl phosphate => 2-(2-Carboxy-4-methylthiazol-5-yl)ethyl phosphate. Reaction R09977.
6) New starting compound: Aminoimidazole ribotide => 4-Amino-2-methyl-5-(phosphooxymethyl)pyrimidine. Aminoimidazole ribotide + S-Adenosyl-L-methionine <=> 4-Amino-2-methyl-5-(phosphooxymethyl)pyrimidine + 5'-Deoxyadenosine + L-Methionine + Formate + CO (R03472, EC 4.1.99.17). Catalysed by phosphomethylpyrimidine synthase: thiC (JNE38_18260).
7) 4-Amino-2-methyl-5-(phosphooxymethyl)pyrimidine => 4-Amino-5-hydroxymethyl-2-methylpyrimidine diphosphate. ATP + 4-Amino-2-methyl-5-(phosphooxymethyl)pyrimidine <=> ADP + 4-Amino-5-hydroxymethyl-2-methylpyrimidine diphosphate (R04509, EC 2.7.4.7). Catalysed by hydroxymethylpyrimidine/phosphomethylpyrimidine kinase: thiD (JNE38_11250).
8) 4-Amino-5-hydroxymethyl-2-methylpyrimidine diphosphate + 2-(2-Carboxy-4-methylthiazol-5-yl)ethyl phosphate => Thiamin monophosphate. 4-Amino-5-hydroxymethyl-2-methylpyrimidine diphosphate + 2-(2-Carboxy-4-methylthiazol-5-yl)ethyl phosphate <=> Thiamin monophosphate + Diphosphate + CO2 (R10712, EC 2.5.1.3). Catalysed by thiamine-phosphate pyrophosphorylase: JNE38_16835.
9) Thiamin monophosphate => Thiamin diphosphate. ATP + Thiamin monophosphate <=> ADP + Thiamin diphosphate (R00617, EC 2.7.4.16). Catalysed by thiamine-monophosphate kinase: thiL (JNE38_02890).

NAD biosynthesis, tryptophan => quinolinate => NAD (module M00912, partly present)
1) L-Tryptophan => L-Formylkynurenine. L-Tryptophan + Oxygen <=> L-Formylkynurenine (R00678, EC 1.13.11.11). Catalysed by tryptophan 2,3-dioxygenase: kynA (JNE38_25610).
2) L-Formylkynurenine => L-Kynurenine. L-Formylkynurenine + H2O <=> Formate + L-Kynurenine (R01959, EC 3.5.1.9). Catalysed by arylformamidase: JNE38_19060, kynB (JNE38_19085).
3) L-Kynurenine => 3-Hydroxy-L-kynurenine. Reaction R01960.
4) 3-Hydroxy-L-kynurenine => 3-Hydroxyanthranilate. Reaction R02668.
5) 3-Hydroxyanthranilate => 2-Amino-3-carboxymuconate semialdehyde. Reaction R02665.
6) 2-Amino-3-carboxymuconate semialdehyde => Quinolinate. Quinolinate + H2O <=> 2-Amino-3-carboxymuconate semialdehyde (R04293). Non-enzymatic.
7) Quinolinate => Nicotinate D-ribonucleotide. Reaction R03348 (nadC), as in step 3 of module M00115.
8) Nicotinate D-ribonucleotide => Deamino-NAD+. Reaction R03005 (nadD, JNE38_10550), as in step 4 of module M00115.
9) Deamino-NAD+ => NAD+. Reaction R00189 (nadE), as in step 5 of module M00115.

Menaquinone biosynthesis, futalosine pathway (module M00930, partly present)
1) Chorismate => 3-[(1-Carboxyvinyl)oxy]benzoate. Chorismate <=> 3-[(1-Carboxyvinyl)oxy]benzoate + H2O (R10666, EC 4.2.1.151). Catalysed by chorismate dehydratase: JNE38_12760.
2) 3-[(1-Carboxyvinyl)oxy]benzoate => 6-Amino-6-deoxyfutalosine. S-Adenosyl-L-methionine + 3-[(1-Carboxyvinyl)oxy]benzoate + H2O <=> 6-Amino-6-deoxyfutalosine + L-Methionine + HCO3- (R10667, EC 2.5.1.120). Catalysed by aminodeoxyfutalosine synthase: mqnE (JNE38_25725).
3) 6-Amino-6-deoxyfutalosine => Futalosine. Reaction R10695.
4) Futalosine => Dehypoxanthine futalosine. Futalosine + H2O <=> Dehypoxanthine futalosine + Hypoxanthine (R08587, EC 3.2.2.26). Catalysed by futalosine hydrolase: JNE38_04590.
5) Dehypoxanthine futalosine => Cyclic dehypoxanthine futalosine. Dehypoxanthine futalosine + S-Adenosyl-L-methionine <=> Cyclic dehypoxanthine futalosine + 5'-Deoxyadenosine + L-Methionine (R08588, EC 1.21.98.1). Catalysed by cyclic dehypoxanthinyl futalosine synthase: mqnC (JNE38_08765).
6) Cyclic dehypoxanthine futalosine => 1,4-Dihydroxy-6-naphthoate. Cyclic dehypoxanthine futalosine <=> 1,4-Dihydroxy-6-naphthoate + Glycerone (R08589, EC 4.1.99.29). Catalysed by 5,8-dihydroxy-2-naphthoate synthase: JNE38_04595.

Further reactions
* (1R,6R)-6-Hydroxy-2-succinylcyclohexa-2,4-diene-1-carboxylate => 2-Succinylbenzoate. 2-Succinylbenzoate + H2O <=> (1R,6R)-6-Hydroxy-2-succinylcyclohexa-2,4-diene-1-carboxylate (R04031, EC 4.2.1.113). Catalysed by o-succinylbenzoate synthase: menC (JNE38_02065), menC (JNE38_21510).
* Demethylmenaquinol => Menaquinol. Demethylmenaquinol + S-Adenosyl-L-methionine <=> Menaquinol + S-Adenosyl-L-homocysteine (R09736, EC 2.1.1.163). Catalysed by demethylmenaquinone methyltransferase / 2-methoxy-6-polyprenyl-1,4-benzoquinol methylase: JNE38_12745.
* 4-Hydroxybenzoate + all-trans-Polyprenyl diphosphate => 4-Hydroxy-3-polyprenylbenzoate. all-trans-Polyprenyl diphosphate + 4-Hydroxybenzoate <=> 4-Hydroxy-3-polyprenylbenzoate + Diphosphate (R05000, EC 2.5.1.39). Catalysed by 4-hydroxybenzoate polyprenyltransferase: JNE38_12750.
* 4-Hydroxy-3-polyprenylbenzoate => 2-Polyprenylphenol. 2-Polyprenylphenol + CO2 <=> 4-Hydroxy-3-polyprenylbenzoate (R04985, EC 4.1.1.98). Catalysed by 4-hydroxy-3-polyprenylbenzoate decarboxylase: JNE38_16950; flavin prenyltransferase: JNE38_12755.
* 2-Methoxy-6-all-trans-polyprenyl-1,4-benzoquinol => 5-Methoxy-2-methyl-3-(all-trans-polyprenyl)benzene-1,4-diol. S-Adenosyl-L-methionine + 2-Methoxy-6-all-trans-polyprenyl-1,4-benzoquinol <=> S-Adenosyl-L-homocysteine + 5-Methoxy-2-methyl-3-(all-trans-polyprenyl)benzene-1,4-diol (R09737, EC 2.1.1.201). Catalysed by demethylmenaquinone methyltransferase / 2-methoxy-6-polyprenyl-1,4-benzoquinol methylase: JNE38_12745.
* D-Glucose 1-phosphate => UDP-glucose. UTP + D-Glucose 1-phosphate <=> Diphosphate + UDP-glucose (R00289, EC 2.7.7.9). Catalysed by UTP--glucose-1-phosphate uridylyltransferase: galU (JNE38_22235).
* UDP-glucose => UDP-glucuronate. UDP-glucose + H2O + 2 NAD+ <=> UDP-glucuronate + 2 NADH + 2 H+ (R00286, EC 1.1.1.22). Catalysed by UDPglucose 6-dehydrogenase: JNE38_13050, JNE38_22210.
* Thiamine => Thiamin diphosphate. ATP + Thiamine <=> AMP + Thiamin diphosphate (R00619, EC 2.7.6.2). Catalysed by thiamine pyrophosphokinase: JNE38_29200.
* Phosphoenolpyruvate => (2R)-O-Phospho-3-sulfolactate. (2R)-O-Phospho-3-sulfolactate <=> Sulfite + Phosphoenolpyruvate (R07476, EC 4.4.1.19). Catalysed by phosphosulfolactate synthase: JNE38_12030.
* (2R)-O-Phospho-3-sulfolactate => (2R)-3-Sulfolactate. (2R)-O-Phospho-3-sulfolactate + H2O <=> (2R)-3-Sulfolactate + Orthophosphate (R05789, EC 3.1.3.71). Catalysed by 2-phosphosulfolactate phosphatase: JNE38_12025, JNE38_15500.
* 3-Aminopropanal => beta-Alanine. 3-Aminopropanal + NAD+ + H2O <=> beta-Alanine + NADH + H+ (R00904, EC 1.2.1.3). Catalysed by aldehyde dehydrogenase (NAD+): JNE38_07805.
* 8-Amino-7-(carboxyamino)nonanoate => Dethiobiotin. 8-Amino-7-(carboxyamino)nonanoate + ATP <=> Dethiobiotin + ADP + Orthophosphate (R12934, EC 6.3.3.3). Catalysed by dethiobiotin synthetase: bioD.
* [Lipoyl-carrier protein E2]-N6-octanoyl-L-lysine => Enzyme N6-(dihydrolipoyl)lysine. [Lipoyl-carrier protein E2]-N6-octanoyl-L-lysine + [Fe-S] cluster scaffold protein carrying a [4Fe-4S]2+ cluster + 2 S-Adenosyl-L-methionine + 2 Reduced [2Fe-2S] ferredoxin + 8 H+ <=> Enzyme N6-(dihydrolipoyl)lysine + [Fe-S] cluster scaffold protein + 2 Hydrogen sulfide + 4 Fe2+ + 2 L-Methionine + 2 5'-Deoxyadenosine + 2 Oxidized [2Fe-2S] ferredoxin (R12423, EC 2.8.1.8). Catalysed by lipoyl synthase: lipA.
* D-Ribose 5-phosphate + D-Glyceraldehyde 3-phosphate + L-Glutamine => Pyridoxal phosphate. D-Ribose 5-phosphate + D-Glyceraldehyde 3-phosphate + L-Glutamine <=> Pyridoxal phosphate + L-Glutamate + 3 H2O + Orthophosphate (R10089, EC 4.3.3.6). Catalysed by pyridoxal 5'-phosphate synthase pdxS subunit: pdxS (JNE38_00235); pyridoxal 5'-phosphate synthase pdxT subunit: pdxT (JNE38_00240).
* 4-Amino-4-deoxychorismate => 4-Aminobenzoate. 4-Amino-4-deoxychorismate <=> 4-Aminobenzoate + Pyruvate (R05553, EC 4.1.3.38). Catalysed by 4-amino-4-deoxychorismate lyase: pabC (JNE38_01170).
* Phylloquinone => Phylloquinol. Phylloquinone + NADH + H+ <=> Phylloquinol + NAD+ (R03816, EC 1.6.5.2). Catalysed by NAD(P)H dehydrogenase (quinone): JNE38_11115, JNE38_30185; NAD(P)H dehydrogenase (quinone): wrbA (JNE38_23615).
* Heme => Heme O. Heme + H2O + trans,trans-Farnesyl diphosphate <=> Heme O + Diphosphate (R07411, EC 2.5.1.141). Catalysed by heme o synthase: cyoE (JNE38_26995).
* Heme O => Heme A. Heme O + H2O + 2 Acceptor <=> Heme A + 2 Reduced acceptor (R07412, EC 1.17.99.9). Catalysed by heme a synthase: JNE38_26990.
* GTP => 7,8-Dihydroneopterin 3'-triphosphate. GTP + H2O <=> 7,8-Dihydroneopterin 3'-triphosphate + Formate (R00424, EC 3.5.4.16). Catalysed by GTP cyclohydrolase IA: folE (JNE38_12715).
* 7,8-Dihydroneopterin 3'-triphosphate => 6-Pyruvoyltetrahydropterin. 7,8-Dihydroneopterin 3'-triphosphate <=> 6-Pyruvoyltetrahydropterin + Triphosphate (R04286, EC 4.2.3.12). Catalysed by 6-pyruvoyltetrahydropterin/6-carboxytetrahydropterin synthase: queD (JNE38_24020).
* 4-Methyl-5-(2-phosphooxyethyl)thiazole + 4-Amino-5-hydroxymethyl-2-methylpyrimidine diphosphate => Thiamin monophosphate. 4-Amino-5-hydroxymethyl-2-methylpyrimidine diphosphate + 4-Methyl-5-(2-phosphooxyethyl)thiazole <=> Diphosphate + Thiamin monophosphate (R03223, EC 2.5.1.3). Catalysed by thiamine-phosphate pyrophosphorylase: JNE38_16835.
* Menaquinone => Menaquinol. Menaquinone + H+ + NADH <=> Menaquinol + NAD+ (R02964, EC 1.6.5.2). Catalysed by NAD(P)H dehydrogenase (quinone): JNE38_11115, JNE38_30185; NAD(P)H dehydrogenase (quinone): wrbA.
* NAD+ => NADP+. ATP + NAD+ <=> ADP + NADP+ (R00104, EC 2.7.1.23). Catalysed by NAD+ kinase: JNE38_04330, JNE38_12160.
* Dihydrofolate <=> Folate. Dihydrofolate + NAD+ <=> Folate + NADH + H+ (R02235, EC 1.5.1.3). Catalysed by dihydrofolate reductase: JNE38_22935.
* Folate => Tetrahydrofolate. Tetrahydrofolate + 2 NAD+ <=> Folate + 2 NADH + 2 H+ (R00937, EC 1.5.1.3). Catalysed by dihydrofolate reductase: JNE38_22935.
* Tetrahydrofolate <=> THF-L-glutamate. ATP + Tetrahydrofolate + L-Glutamate <=> ADP + Orthophosphate + THF-L-glutamate (R00942, EC 6.3.2.17). Catalysed by dihydrofolate synthase / folylpolyglutamate synthase: JNE38_09820.
* Folate => Tetrahydrofolate. Tetrahydrofolate + 2 NADP+ <=> Folate + 2 NADPH + 2 H+ (R00940, EC 1.5.1.3). Catalysed by dihydrofolate reductase: JNE38_22935.
* Dihydrofolate <=> Folate. Dihydrofolate + NADP+ <=> Folate + NADPH + H+ (R02236, EC 1.5.1.3). Catalysed by dihydrofolate reductase: JNE38_22935.
* Thiamine => 5-(2-Hydroxyethyl)-4-methylthiazole + 4-Amino-5-hydroxymethyl-2-methylpyrimidine. Thiamine + H2O <=> 4-Amino-5-hydroxymethyl-2-methylpyrimidine + 5-(2-Hydroxyethyl)-4-methylthiazole + H+ (R02133, EC 3.5.99.2). Catalysed by thiaminase (transcriptional activator TenA): tenA (JNE38_15710).
* 4-Amino-5-hydroxymethyl-2-methylpyrimidine => 4-Amino-2-methyl-5-(phosphooxymethyl)pyrimidine. ATP + 4-Amino-5-hydroxymethyl-2-methylpyrimidine <=> ADP + 4-Amino-2-methyl-5-(phosphooxymethyl)pyrimidine (R03471, EC 2.7.1.49). Catalysed by hydroxymethylpyrimidine/phosphomethylpyrimidine kinase: thiD.
* 5-(2-Hydroxyethyl)-4-methylthiazole => 4-Methyl-5-(2-phosphooxyethyl)thiazole. ATP + 5-(2-Hydroxyethyl)-4-methylthiazole <=> ADP + 4-Methyl-5-(2-phosphooxyethyl)thiazole (R04448, EC 2.7.1.50). Catalysed by hydroxyethylthiazole kinase: thiM (JNE38_19960).
* Enzyme N6-(dihydrolipoyl)lysine <=> Enzyme N6-(lipoyl)lysine. Enzyme N6-(dihydrolipoyl)lysine + NAD+ <=> Enzyme N6-(lipoyl)lysine + NADH + H+ (R07618, EC 1.8.1.4). Catalysed by dihydrolipoyl dehydrogenase: lpdA (JNE38_12255), lpdA (JNE38_14460), lpdA (JNE38_14605), lpdA (JNE38_17245).
* Pyridoxal <=> Pyridoxal phosphate. ATP + Pyridoxal <=> ADP + Pyridoxal phosphate (R00174, EC 2.7.1.35). Catalysed by pyridoxine kinase: pdxK (JNE38_19870).
* L-Methionine => S-Adenosyl-L-methionine. Orthophosphate + Diphosphate + S-Adenosyl-L-methionine <=> ATP + L-Methionine + H2O (R00177, EC 2.5.1.6). Catalysed by S-adenosylmethionine synthetase: JNE38_28460.
* Nicotinate => Nicotinate D-ribonucleotide. Nicotinate D-ribonucleotide + Diphosphate + ADP + Orthophosphate <=> Nicotinate + 5-Phospho-alpha-D-ribose 1-diphosphate + ATP + H2O + H+ (R01724, EC 6.3.4.21). Catalysed by nicotinate phosphoribosyltransferase: JNE38_04100.
* Cob(I)alamin => Cobamide coenzyme. ATP + Cob(I)alamin <=> Triphosphate + Cobamide coenzyme (R01492, EC 2.5.1.17). Catalysed by cob(I)alamin adenosyltransferase: JNE38_05025; cob(I)alamin adenosyltransferase: cobO.
* Pyridoxine <=> Pyridoxine phosphate. ATP + Pyridoxine <=> ADP + Pyridoxine phosphate (R01909, EC 2.7.1.35). Catalysed by pyridoxine kinase: pdxK.
* 3-(4-Hydroxyphenyl)pyruvate => Homogentisate. 3-(4-Hydroxyphenyl)pyruvate + Oxygen <=> Homogentisate + CO2 (R02521, EC 1.13.11.27). Catalysed by 4-hydroxyphenylpyruvate dioxygenase: hppD (JNE38_22795).
* L-Cysteine => [Enzyme]-S-sulfanylcysteine. [Enzyme]-cysteine + L-Cysteine <=> [Enzyme]-S-sulfanylcysteine + L-Alanine (R07460, EC 2.8.1.7). Catalysed by cysteine desulfurase: JNE38_10175, JNE38_21445.
* Reduced FMN => Dimethylbenzimidazole. Reduced FMN + Oxygen <=> Dimethylbenzimidazole + D-Erythrose 4-phosphate + H2O (R09083, EC 1.13.11.79). Catalysed by 5,6-dimethylbenzimidazole synthase: bluB (JNE38_08095).
* Octanoic acid => [Lipoyl-carrier protein E2]-N6-octanoyl-L-lysine. ATP + Octanoic acid + Lipoyl-carrier protein E2 <=> [Lipoyl-carrier protein E2]-N6-octanoyl-L-lysine + AMP + Diphosphate (R12429, EC 6.3.1.20). Catalysed by lipoate---protein ligase: JNE38_25130.
* 7,8-Dihydrobiopterin => Tetrahydrobiopterin. Tetrahydrobiopterin + NADP+ <=> 7,8-Dihydrobiopterin + NADPH + H+ (R11765, EC 1.5.1.3). Catalysed by dihydrofolate reductase: JNE38_22935.
* THF-polyglutamate <=> THF-polyglutamate. ATP + THF-polyglutamate(n) + L-Glutamate <=> ADP + Orthophosphate + THF-polyglutamate(n+1) (R04241, EC 6.3.2.17). Catalysed by dihydrofolate synthase / folylpolyglutamate synthase: JNE38_09820.

Modules complete in this genome
* Adenine ribonucleotide biosynthesis, IMP => ADP,ATP (M00049)
* Pyrimidine ribonucleotide biosynthesis, UMP => UDP/UTP,CDP/CTP (M00052)
* C1-unit interconversion, prokaryotes (M00140)
* NAD biosynthesis, aspartate => quinolinate => NAD (M00115)
* Pantothenate biosynthesis, valine/L-aspartate => pantothenate (M00119)
* Coenzyme A biosynthesis, pantothenate => CoA (M00120)
* Biotin biosynthesis, pimeloyl-ACP/CoA => biotin (M00123)
* Pimeloyl-ACP biosynthesis, BioC-BioH pathway, malonyl-ACP => pimeloyl-ACP (M00572)
* Lipoic acid biosynthesis, animals and bacteria, octanoyl-ACP => dihydrolipoyl-H => dihydrolipoyl-E2 (M00883)
* Molybdenum cofactor biosynthesis, GTP => molybdenum cofactor (M00880)
* Heme biosynthesis, bacteria, glutamyl-tRNA => coproporphyrin III => heme (M00926)
* Pyridoxal phosphate biosynthesis, R5P + glyceraldehyde-3P + glutamine => pyridoxal-P (M00916)
